One subsystem of . (ModelSEED/MicrobiomeNotebooks), a genome-scale metabolic model of Acidaminococcus fermentans DSM 20731: 104 reactions and 116 genes.
The model file names no subsystems; reactions are grouped by the subsystem or pathway that their identifiers have in BiGG, VMH, KEGG or MetaCyc, so a group may be only a fragment of its pathway.

reaction | equation | compartment | EC | gene rule | PMID
Transport of dicarboxylates, extracellular | H+ [extracellular] + Fumarate [extracellular] <-> H+ [cytosol] + Fumarate [cytosol] | several | 2.A.56.-.- | KEEIED_01540 | -
Transport of succinate, extracellular | Succinate [extracellular] + H+ [extracellular] <-> Succinate [cytosol] + H+ [cytosol] | several | 2.A.56.-.- | KEEIED_01540 | -
L-methionine R-oxide transport via ABC system | H2O [cytosol] + ATP [cytosol] + L-methionine R-oxide [extracellular] -> ADP [cytosol] + Phosphate [cytosol] + H+ [cytosol] + L-methionine R-oxide [cytosol] | several | - | (KEEIED_01400 or KEEIED_05985) and (KEEIED_01405 or KEEIED_03670 or KEEIED_04165 or KEEIED_07830) | -
Lead (Pb+2) ABC transporter | H2O [cytosol] + ATP [cytosol] + Pb [cytosol] -> ADP [cytosol] + Phosphate [cytosol] + H+ [cytosol] + Pb [extracellular] | several | - | KEEIED_04595 or KEEIED_08140 or KEEIED_10430 | -
arsenobetaine transport in via proton symport | H+ [extracellular] + ARSENOBETAINE [extracellular] <-> H+ [cytosol] + ARSENOBETAINE [cytosol] | several | - | KEEIED_01250 | -
salicin transport via PEP:Pyr PTS | Phosphoenolpyruvate [cytosol] + Salicin [extracellular] <-> Pyruvate [cytosol] + Salicin-6P [cytosol] | several | - | KEEIED_04270 | -
D-glucosamine transport via PEP:Pyr PTS | Phosphoenolpyruvate [cytosol] + GLUM [extracellular] <-> Pyruvate [cytosol] + D-Glucosamine phosphate [cytosol] | several | - | KEEIED_04270 | -
D-fructose transport via PEP:Pyr PTS | Phosphoenolpyruvate [cytosol] + D-Fructose [extracellular] <-> Pyruvate [cytosol] + D-fructose-1-phosphate [cytosol] | several | - | KEEIED_05330 and KEEIED_05330 and KEEIED_05330 and KEEIED_04270 | -
mannitol transport via PEP:Pyr PTS | Phosphoenolpyruvate [cytosol] + D-Mannitol [extracellular] <-> Pyruvate [cytosol] + D-mannitol-1-phosphate [cytosol] | several | - | KEEIED_04270 | -
maltose transport via PEP:Pyr PTS | Phosphoenolpyruvate [cytosol] + Maltose [extracellular] <-> Pyruvate [cytosol] + maltose-6-phosphate [cytosol] | several | - | KEEIED_04270 | -
sucrose transport via PEP:Pyr PTS | Phosphoenolpyruvate [cytosol] + Sucrose [extracellular] <-> Pyruvate [cytosol] + 6-Phosphosucrose [cytosol] | several | - | KEEIED_04270 | -
Galactitol transport via PEP:Pyr PTS | Phosphoenolpyruvate [cytosol] + Dulcose [extracellular] <-> Pyruvate [cytosol] + Galactitol 1-phosphate [cytosol] | several | - | KEEIED_04270 | -
N-Acetyl-D-glucosamine transport via PEP:Pyr PTS | Phosphoenolpyruvate [cytosol] + N-Acetyl-D-glucosamine [extracellular] <-> Pyruvate [cytosol] + N-Acetyl-D-glucosamine 6-phosphate [cytosol] | several | - | KEEIED_04270 | -
arbutin transport via PEP:Pyr PTS | Phosphoenolpyruvate [cytosol] + Ursin [extracellular] <-> Pyruvate [cytosol] + Arbutin-6P [cytosol] | several | - | KEEIED_04270 | -
D-mannose transport via PEP:Pyr PTS | Phosphoenolpyruvate [cytosol] + D-Mannose [extracellular] <-> Pyruvate [cytosol] + D-mannose-6-phosphate [cytosol] | several | - | KEEIED_04270 | -
trehalose transport via PEP:Pyr PTS | Phosphoenolpyruvate [cytosol] + TRHL [extracellular] <-> Pyruvate [cytosol] + Trehalose 6-phosphate [cytosol] | several | - | KEEIED_04270 | -
pyruvate reversible transport via proton symport | Pyruvate [extracellular] + H+ [extracellular] <-> Pyruvate [cytosol] + H+ [cytosol] | several | - | - | -
Na+/Proline-L symporter | L-Proline [extracellular] + Na+ [extracellular] <-> L-Proline [cytosol] + Na+ [cytosol] | several | - | KEEIED_08270 | -
Cadmium-translocating P-type ATPase | H2O [cytosol] + ATP [cytosol] + Cd2+ [cytosol] -> ADP [cytosol] + Phosphate [cytosol] + H+ [cytosol] + Cd2+ [extracellular] | several | 3.6.3.3, 3.6.3.46, 3.A.3.-.- | KEEIED_04595 or KEEIED_08140 or KEEIED_10430 | -
H2Ot5 | H2O [extracellular] <-> H2O [cytosol] | several | - | KEEIED_05860 | -
Na+/glutamate symport | L-Glutamate [extracellular] + Na+ [extracellular] <-> L-Glutamate [cytosol] + Na+ [cytosol] | several | - | KEEIED_00260 or KEEIED_01150 or KEEIED_02210 or KEEIED_05225 or KEEIED_06120 or KEEIED_07360 or KEEIED_08905 or KEEIED_10230 or KEEIED_10290 or KEEIED_10395 | -
GLUt2 | L-Glutamate [extracellular] + H+ [extracellular] <-> L-Glutamate [cytosol] + H+ [cytosol] | several | - | KEEIED_02210 or KEEIED_05225 or KEEIED_08905 or KEEIED_10230 | -
nonpolar-amino-acid-transporting ATPase | H2O [cytosol] + ATP [cytosol] + L-Leucine [extracellular] -> ADP [cytosol] + Phosphate [cytosol] + H+ [cytosol] + L-Leucine [cytosol] | several | 3.6.3.22 | KEEIED_00075 and KEEIED_00065 and KEEIED_00070 and KEEIED_00085 and KEEIED_00080 | -
Branched chain amino acid:H+ symporter (Leucine) | H+ [extracellular] + L-Leucine [extracellular] <-> H+ [cytosol] + L-Leucine [cytosol] | several | - | KEEIED_01130 | -
chromate transport out via proton antiport | H+ [extracellular] + chromate [cytosol] <-> H+ [cytosol] + chromate [extracellular] | several | 2.A.51.-.- | KEEIED_03575 | -
D-gluconate transport via proton symport, reversible | H+ [extracellular] + GLCN [extracellular] <-> H+ [cytosol] + GLCN [cytosol] | several | - | KEEIED_00385 | -
hexanesulfonate transport via ABC system | H2O [cytosol] + ATP [cytosol] + hexanesulfonate [extracellular] -> ADP [cytosol] + Phosphate [cytosol] + H+ [cytosol] + hexanesulfonate [cytosol] | several | - | KEEIED_04520 | -
potassium irreversible transport via proton symporter | H+ [extracellular] + K+ [extracellular] <-> H+ [cytosol] + K+ [cytosol] | several | 2.A.37.-.- | KEEIED_02965 or KEEIED_02960 | -
phosphate-transporting ATPase | H2O [cytosol] + ATP [cytosol] + Phosphate [extracellular] -> ADP [cytosol] + 2 Phosphate [cytosol] + H+ [cytosol] | several | 3.6.3.27, 3.A.1.7.-, 7.3.2.1 | (KEEIED_09660 and KEEIED_09655 and (KEEIED_09665 or KEEIED_09670) and KEEIED_09675) or KEEIED_00085 or KEEIED_01290 or KEEIED_04625 or KEEIED_08310 or KEEIED_08660 or KEEIED_09635 or KEEIED_10250 or KEEIED_10480 | -
nonpolar-amino-acid-transporting ATPase | H2O [cytosol] + ATP [cytosol] + L-Methionine [extracellular] -> ADP [cytosol] + Phosphate [cytosol] + L-Methionine [cytosol] + H+ [cytosol] | several | 3.6.3.22 | (KEEIED_01400 or KEEIED_05985) and (KEEIED_01405 or KEEIED_03670 or KEEIED_04165 or KEEIED_07830) and (KEEIED_01395 or KEEIED_05980) | -
Transport of citrate, extracellular | H+ [extracellular] + Citrate [extracellular] <-> H+ [cytosol] + Citrate [cytosol] | several | 2.A.1.6.- | KEEIED_06770 or KEEIED_07245 or KEEIED_10185 or KEEIED_10385 or KEEIED_00510 or KEEIED_02155 or KEEIED_02160 or KEEIED_05505 | -
zinc transport via ABC system | H2O [cytosol] + ATP [cytosol] + Zn2+ [extracellular] -> ADP [cytosol] + Phosphate [cytosol] + Zn2+ [cytosol] + H+ [cytosol] | several | 3.A.1.15.-, 7.2.2.s | KEEIED_00460 and KEEIED_00455 and KEEIED_00450 | -
Zn2+:proton symport | Zn2+ [extracellular] + H+ [extracellular] <-> Zn2+ [cytosol] + H+ [cytosol] | several | - | KEEIED_01920 and KEEIED_01920 | -
Branched chain amino acid:H+ symporter (Isoleucine) | H+ [extracellular] + L-Isoleucine [extracellular] <-> H+ [cytosol] + L-Isoleucine [cytosol] | several | - | KEEIED_01130 | -
ethanesulfonate transport via ABC system | H2O [cytosol] + ATP [cytosol] + ethanesulfonate [extracellular] -> ADP [cytosol] + Phosphate [cytosol] + H+ [cytosol] + ethanesulfonate [cytosol] | several | - | KEEIED_04520 | -
ATP phosphohydrolase (taurine-importing) | H2O [cytosol] + ATP [cytosol] + Taurine [extracellular] -> ADP [cytosol] + Phosphate [cytosol] + H+ [cytosol] + Taurine [cytosol] | several | 3.6.3.36, 3.A.1.17.- | KEEIED_04520 | -
spermidine transport via ABC system | H2O [cytosol] + ATP [cytosol] + Spermidine [extracellular] -> ADP [cytosol] + Phosphate [cytosol] + H+ [cytosol] + Spermidine [cytosol] | several | 3.6.3.31 | (KEEIED_01105 or KEEIED_01780 or KEEIED_10240) and KEEIED_01770 and KEEIED_01775 and KEEIED_01780 and KEEIED_01765 | -
D-methionine transport via ABC system | H2O [cytosol] + ATP [cytosol] + D-Methionine [extracellular] -> ADP [cytosol] + Phosphate [cytosol] + H+ [cytosol] + D-Methionine [cytosol] | several | 7.4.2.j | (KEEIED_01400 or KEEIED_05985) and (KEEIED_01405 or KEEIED_03670 or KEEIED_04165 or KEEIED_07830) | -
Aspartate-H+ symport | L-Aspartate [extracellular] + H+ [extracellular] <-> L-Aspartate [cytosol] + H+ [cytosol] | several | - | KEEIED_02210 or KEEIED_05225 or KEEIED_08905 or KEEIED_10230 | -
L-alanine transport in via proton symport | L-Alanine [extracellular] + H+ [extracellular] <-> L-Alanine [cytosol] + H+ [cytosol] | several | - | KEEIED_00275 or KEEIED_01295 or KEEIED_02330 or KEEIED_06930 | -
Alanine-Sodium symporter | L-Alanine [extracellular] + Na+ [extracellular] <-> L-Alanine [cytosol] + Na+ [cytosol] | several | - | KEEIED_00275 or KEEIED_01295 or KEEIED_02330 or KEEIED_06930 | -
putrescine transport via ABC system | H2O [cytosol] + ATP [cytosol] + Putrescine [extracellular] -> ADP [cytosol] + Phosphate [cytosol] + H+ [cytosol] + Putrescine [cytosol] | several | 3.6.3.31 | (KEEIED_01105 or KEEIED_01780 or KEEIED_10240) and KEEIED_01770 and KEEIED_01775 and KEEIED_01780 and KEEIED_01765 | -
Xanthine ion-coupled transport | H+ [extracellular] + XAN [extracellular] <-> H+ [cytosol] + XAN [cytosol] | several | 2.A.40.-.- | KEEIED_10695 | -
riboflavin transport in via proton symport | H+ [extracellular] + Riboflavin [extracellular] <-> H+ [cytosol] + Riboflavin [cytosol] | several | - | KEEIED_05345 | -
D-alanine transport via proton symport | H+ [extracellular] + D-Alanine [extracellular] <-> H+ [cytosol] + D-Alanine [cytosol] | several | 2.A.3.1.- | KEEIED_00275 or KEEIED_01295 or KEEIED_02330 or KEEIED_06930 | -
Na+/malate symporter | L-Malate [extracellular] + Na+ [extracellular] <-> L-Malate [cytosol] + Na+ [cytosol] | several | - | KEEIED_03695 | -
Maltose permease MAL31 | H+ [extracellular] + L-Malate [extracellular] <-> H+ [cytosol] + L-Malate [cytosol] | several | 2.A.56.-.- | KEEIED_03695 | -
Isethionate transport via ABC system | H2O [cytosol] + ATP [cytosol] + Isethionate [extracellular] -> ADP [cytosol] + Phosphate [cytosol] + H+ [cytosol] + Isethionate [cytosol] | several | - | KEEIED_04520 | -
butanesulfonate transport via ABC system | H2O [cytosol] + ATP [cytosol] + butanesulfonate [extracellular] -> ADP [cytosol] + Phosphate [cytosol] + H+ [cytosol] + butanesulfonate [cytosol] | several | - | KEEIED_04520 | -
L-tryptophan transport in via proton symport | L-Tryptophan [extracellular] + H+ [extracellular] <-> L-Tryptophan [cytosol] + H+ [cytosol] | several | 2.A.3.1.- | KEEIED_10485 | -
formate transport in via proton symport | Formate [extracellular] + H+ [extracellular] <-> Formate [cytosol] + H+ [cytosol] | several | - | KEEIED_00285 | -
Proton sodium antiport | H+ [cytosol] + Na+ [extracellular] <-> H+ [extracellular] + Na+ [cytosol] | several | - | KEEIED_02325 or KEEIED_00440 | -
Glycine betaine transport via proton symport, reversible | H+ [extracellular] + BET [extracellular] <-> H+ [cytosol] + BET [cytosol] | several | 2.A.1.6.- | KEEIED_01250 | -
manganese transport in via proton symport | Mn2+ [extracellular] + H+ [extracellular] -> Mn2+ [cytosol] + H+ [cytosol] | several | 2.A.55.-.- | KEEIED_10270 or KEEIED_10570 or KEEIED_10580 | -
L-methionine S-oxide transport via ABC system | H2O [cytosol] + ATP [cytosol] + L-Methionine S-oxide [extracellular] -> ADP [cytosol] + Phosphate [cytosol] + H+ [cytosol] + L-Methionine S-oxide [cytosol] | several | - | (KEEIED_01400 or KEEIED_05985) and (KEEIED_01405 or KEEIED_03670 or KEEIED_04165 or KEEIED_07830) | -
Transport of a-ketoglutarate, extracellular | 2-Oxoglutarate [extracellular] + H+ [extracellular] <-> 2-Oxoglutarate [cytosol] + H+ [cytosol] | several | 2.A.1.6.- | KEEIED_03695 | -
cysteate transport via ABC system | H2O [cytosol] + ATP [cytosol] + L-Cysteate [extracellular] -> ADP [cytosol] + Phosphate [cytosol] + H+ [cytosol] + L-Cysteate [cytosol] | several | - | KEEIED_04520 | -
D-glucose transport via PEP:Pyr PTS | D-Glucose [extracellular] + Phosphoenolpyruvate [cytosol] -> Pyruvate [cytosol] + D-glucose-6-phosphate [cytosol] | several | - | KEEIED_04265 and KEEIED_02415 and KEEIED_02415 and KEEIED_04270 | -
phosphate transport in/out via three Na+ symporter | Phosphate [extracellular] + 3 Na+ [extracellular] -> Phosphate [cytosol] + 3 Na+ [cytosol] | several | 2.A.58.-.- | KEEIED_02590 | -
MOPS transport via ABC system | H2O [cytosol] + ATP [cytosol] + MOPS [extracellular] -> ADP [cytosol] + Phosphate [cytosol] + H+ [cytosol] + MOPS [cytosol] | several | - | KEEIED_04520 | -
sulfoacetate transport via ABC system | H2O [cytosol] + ATP [cytosol] + Sulfoacetate [extracellular] -> ADP [cytosol] + Phosphate [cytosol] + H+ [cytosol] + Sulfoacetate [cytosol] | several | - | KEEIED_04520 | -
magnesium transport in/out via permease (no H+) | Mg [cytosol] <-> Mg [extracellular] | several | 1.A.35.-.- | KEEIED_06455 | -
nonpolar-amino-acid-transporting ATPase | H2O [cytosol] + ATP [cytosol] + L-Isoleucine [extracellular] -> ADP [cytosol] + Phosphate [cytosol] + H+ [cytosol] + L-Isoleucine [cytosol] | several | 3.6.3.22 | KEEIED_00075 and KEEIED_00065 and KEEIED_00070 and KEEIED_00085 and KEEIED_00080 | -
Biotin ABC transporter | H2O [cytosol] + ATP [cytosol] + BIOT [extracellular] -> ADP [cytosol] + Phosphate [cytosol] + H+ [cytosol] + BIOT [cytosol] | several | - | KEEIED_00305 or KEEIED_01580 or KEEIED_01960 or KEEIED_08110 | -
Vitamin ABC transport | H2O [cytosol] + ATP [cytosol] + Vitamin B12 [extracellular] -> ADP [cytosol] + Phosphate [cytosol] + H+ [cytosol] + Vitamin B12 [cytosol] | several | - | KEEIED_09135 | -
L-valine transport in via proton symport | H+ [extracellular] + L-Valine [extracellular] <-> H+ [cytosol] + L-Valine [cytosol] | several | - | KEEIED_01130 | -
methanesulfonate transport via ABC system | H2O [cytosol] + ATP [cytosol] + methanesulfonate [extracellular] -> ADP [cytosol] + Phosphate [cytosol] + H+ [cytosol] + methanesulfonate [cytosol] | several | - | KEEIED_04520 | -
Uracil permease | H+ [extracellular] + Uracil [extracellular] <-> H+ [cytosol] + Uracil [cytosol] | several | 2.A.40.-.- | KEEIED_03545 or KEEIED_03545 | -
ATP phosphohydrolase (polar-amino-acid-importing) | H2O [cytosol] + ATP [cytosol] + L-Glutamine [extracellular] -> ADP [cytosol] + Phosphate [cytosol] + L-Glutamine [cytosol] + H+ [cytosol] | several | 3.6.3.21, 7.4.2.1 | (KEEIED_03415 or KEEIED_03420 or KEEIED_04100 or KEEIED_07390) and (KEEIED_03430 or KEEIED_07425 or KEEIED_07430) and KEEIED_03425 | -
nonpolar-amino-acid-transporting ATPase | H2O [cytosol] + ATP [cytosol] + L-Valine [extracellular] -> ADP [cytosol] + Phosphate [cytosol] + H+ [cytosol] + L-Valine [cytosol] | several | 3.6.3.22 | KEEIED_00075 and KEEIED_00065 and KEEIED_00070 and KEEIED_00085 and KEEIED_00080 | -
Potassium uptake | K+ [cytosol] -> K+ [extracellular] | several | 1.A.1.-.- | KEEIED_08165 | -
Nitrite reductase cytochrome-c type | H+ [cytosol] + Nitrite [extracellular] + Cytochrome c2+ [cytosol] -> H2O [cytosol] + NO [extracellular] + Cytochrome c3+ [cytosol] | several | - | KEEIED_08865 | -
nitric oxide transport via diffusion (extracellular to periplasm) | NO [cytosol] <-> NO [extracellular] | several | - | - | -
Adenosylcobalamin transport via ABC system (periplasm) | H2O [cytosol] + ATP [cytosol] + Calomide [extracellular] -> ADP [cytosol] + Phosphate [cytosol] + H+ [cytosol] + Calomide [cytosol] | several | 3.6.3.33 | KEEIED_09135 | -
N-acetylmuramate transport via PEP:Pyr PTS (periplasm) | Phosphoenolpyruvate [cytosol] + N-Acetylmuramate [extracellular] -> Pyruvate [cytosol] + MurNAc 6-phosphate [cytosol] | several | - | KEEIED_00720 and KEEIED_00720 | -
Cob(1)alamin transport via ABC system (periplasm) | H2O [cytosol] + ATP [cytosol] + Cbl [extracellular] -> ADP [cytosol] + Phosphate [cytosol] + H+ [cytosol] + Cbl [cytosol] | several | 3.6.3.33 | KEEIED_09135 | -
arginine/ornithine antiporter (periplasm) | L-Arginine [extracellular] + Ornithine [cytosol] <-> L-Arginine [cytosol] + Ornithine [extracellular] | several | - | KEEIED_01075 or KEEIED_01550 or KEEIED_08930 or KEEIED_09265 | -
Chloride/proton antiport | H+ [cytosol] + 2 Cl- [extracellular] <-> H+ [extracellular] + 2 Cl- [cytosol] | several | - | KEEIED_08300 | -
Mercury (Hg+2) ABC transporter (periplasm) | H2O [cytosol] + ATP [cytosol] + Hg2+ [cytosol] -> ADP [cytosol] + Phosphate [cytosol] + H+ [cytosol] + Hg2+ [extracellular] | several | - | KEEIED_04595 or KEEIED_08140 or KEEIED_10430 | -
Na+/Propionate symporter (periplasm) | Propionate [extracellular] + Na+ [extracellular] <-> Propionate [cytosol] + Na+ [cytosol] | several | - | KEEIED_08270 | -
rxa45615_c | 2 H+ [cytosol] + 3 Na+ [cytosol] + 2 Reducedferredoxin [cytosol] + Methanophenazine [cytosol] <-> 2 H+ [extracellular] + 3 Na+ [extracellular] + 2 Oxidizedferredoxin [cytosol] + Dihydromethanophenazine [cytosol] | several | - | KEEIED_00575 or KEEIED_00580 or KEEIED_00590 or KEEIED_00570 or KEEIED_00565 or KEEIED_00585 | -
Ammonia transport via diffusion | NH3 [extracellular] <-> NH3 [cytosol] | several | - | - | -
Tetrathionate transport in via proton symport | H+ [extracellular] + Tetrathionate [extracellular] <-> H+ [cytosol] + Tetrathionate [cytosol] | several | - | - | -
acetate reversible transport via proton symport | Acetate [extracellular] + H+ [extracellular] <-> Acetate [cytosol] + H+ [cytosol] | several | 2.A.1.13.- | - | -
ATP phosphohydrolase (ferric-ion-transporting) | H2O [cytosol] + ATP [cytosol] + fe3 [extracellular] -> ADP [cytosol] + Phosphate [cytosol] + H+ [cytosol] + fe3 [cytosol] | several | 3.6.3.30, 7.2.2.e | - | -
O2 transport via diffusion | O2 [extracellular] -> O2 [cytosol] | several | - | - | -
CO2 transporter via diffusion | CO2 [extracellular] <-> CO2 [cytosol] | several | - | - | -
ethanol transport via diffusion (extracellular to periplasm) | Ethanol [cytosol] <-> Ethanol [extracellular] | several | - | - | -
TrnRxn_cpd03662 | n-Butanol [cytosol] <-> n-Butanol [extracellular] | several | - | - | -
acetaldehyde transport via diffusion (extracellular to periplasm) | Acetaldehyde [cytosol] <-> Acetaldehyde [extracellular] | several | - | - | -
hydrogen transport via diffusion (extracellular to periplasm) | H2 [cytosol] <-> H2 [extracellular] | several | - | - | -
nitrious oxide transport via diffusion (extracellular to periplasm) | Nitrous oxide [cytosol] <-> Nitrous oxide [extracellular] | several | - | - | -
D-lactate transport via proton symport (periplasm) | H+ [extracellular] + D-Lactate [extracellular] <-> H+ [cytosol] + D-Lactate [cytosol] | several | - | - | -
(R)-Propane-1,2-diol transport via diffusion (extracellular to periplasm) | (R)-1,2-Propanediol [cytosol] <-> (R)-1,2-Propanediol [extracellular] | several | - | - | -
h2s transport (periplasm) | H2S [cytosol] <-> H2S [extracellular] | several | - | - | -
sulfite transport via diffusion (extracellular to periplasm) | Sulfite [cytosol] <-> Sulfite [extracellular] | several | - | - | -
thiosulfate transport via diffusion (extracellular to periplasm) | H2S2O3 [cytosol] <-> H2S2O3 [extracellular] | several | - | - | -
melibiose transport in via symport | H+ [extracellular] + Melibiose [extracellular] -> Melibiose [cytosol] + H+ [cytosol] | several | - | - | -
sulfate transport via sodium symport | Sulfate [extracellular] + 2 Na+ [extracellular] -> Sulfate [cytosol] + 2 Na+ [cytosol] | several | - | - | -
Tetrathionate oxidase, cytochrome-c reducing | 4 Sulfate [cytosol] + 20 H+ [extracellular] + 7 Cytochrome c2+ [cytosol] -> 10 H2O [cytosol] + Tetrathionate [cytosol] + 7 Cytochrome c3+ [cytosol] | several | - | - | -
Copper transport via ABC system | H2O [cytosol] + ATP [cytosol] + Cu2+ [extracellular] -> ADP [cytosol] + Phosphate [cytosol] + Cu2+ [cytosol] + H+ [cytosol] | several | - | KEEIED_04595 or KEEIED_08140 or KEEIED_10430 | -
Copper-transporting ATPase | H2O [cytosol] + ATP [cytosol] + Cu2+ [cytosol] -> ADP [cytosol] + Phosphate [cytosol] + Cu2+ [extracellular] + H+ [cytosol] | several | 3.6.3.-, 3.6.3.4, 3.A.3.-.- | KEEIED_04595 or KEEIED_08140 or KEEIED_10430 | -
iron (II) transport via ABC system | H2O [cytosol] + ATP [cytosol] + Fe2+ [extracellular] -> ADP [cytosol] + Phosphate [cytosol] + H+ [cytosol] + Fe2+ [cytosol] | several | - | KEEIED_04585 | -
iron (II) transport via diffusion (extracellular to periplasm) | Fe2+ [cytosol] <-> Fe2+ [extracellular] | several | - | KEEIED_04585 or KEEIED_04585 or KEEIED_07965 | -

Subsystem: Transport